One subsystem of blankName (saracardoso/Metabolic_Models), a genome-scale metabolic model of Homo sapiens: 39 reactions and 38 genes.

- H+ + linoleoyl-CoA + NADPH + O2 => gamma-linolenoyl-CoA + 2 H2O + NADP+ in the cytosol. MAR02368 (EC 1.14.19.3), encoded by FADS2 or FADS1 or FADS3. Closed in the default model.
- gamma-linolenoyl-CoA + H+ + malonyl-CoA => 3-oxo-dihomo-gamma-linolenoyl-CoA + CO2 + CoA in the cytosol. MAR02371 (EC 2.3.1.199), encoded by ELOVL5 or ELOVL1 or ELOVL4 or ELOVL3 or ELOVL7 or ELOVL6 or ELOVL2. PMID 10970790, 10970790.
- 3-oxo-dihomo-gamma-linolenoyl-CoA + H+ + NADPH => 3(S)-hydroxy-dihomo-gamma-linolenoyl-CoA + NADP+ in the cytosol. MAR02374, no gene assigned.
- 3(S)-hydroxy-dihomo-gamma-linolenoyl-CoA => H2O + trans-2-cis,cis,cis-8,11,14-eicosatetraenoyl-CoA in the cytosol. MAR02376, no gene assigned.
- H+ + NADPH + trans-2-cis,cis,cis-8,11,14-eicosatetraenoyl-CoA => dihomo-gamma-linolenoyl-CoA + NADP+ in the cytosol. MAR02378 (EC 1.3.1.93), encoded by TECR or TECRL. PMID 10970790, 10970790.
- dihomo-gamma-linolenoyl-CoA + H+ + NADPH + O2 => arachidonyl-CoA + 2 H2O + NADP+ in the cytosol. MAR02380 (EC 1.14.19.-), encoded by FADS2 or FADS1 or FADS3. Closed in the default model.
- arachidonyl-CoA + H+ + malonyl-CoA => 3-oxo-docosa-7,10,13,16-all-cis-tetraenoyl-CoA + CO2 + CoA in the cytosol. MAR02383 (EC 2.3.1.199), encoded by ELOVL5 or ELOVL1 or ELOVL4 or ELOVL3 or ELOVL7 or ELOVL6 or ELOVL2. PMID 10970790, 10970790.
- 3-oxo-docosa-7,10,13,16-all-cis-tetraenoyl-CoA + H+ + NADPH => 3(S)-hydroxy-docosa-7,10,13,16-all-cis-tetraenoyl-CoA + NADP+ in the cytosol. MAR02387 (EC 1.1.1.330), encoded by HSD17B12. PMID 10970790, 10970790.
- 3(S)-hydroxy-docosa-7,10,13,16-all-cis-tetraenoyl-CoA => (2E,7Z,10Z,13Z,16Z)-docosapentaenoyl-CoA + H2O in the cytosol. MAR02389 (EC 4.2.1.134), encoded by HACD3 or HIGD2A or HACD1 or HACD4 or HACD2. PMID 10970790, 10970790.
- (2E,7Z,10Z,13Z,16Z)-docosapentaenoyl-CoA + H+ + NADPH => (7Z,10Z,13Z,16Z)-docosatetraenoyl-CoA + NADP+ in the cytosol. MAR02391, no gene assigned.
- (7Z,10Z,13Z,16Z)-docosatetraenoyl-CoA + H+ + NADPH + O2 => (4Z,7Z,10Z,13Z,16Z)-docosapentaenoyl-CoA + 2 H2O + NADP+ in the cytosol. MAR02393, no gene assigned. Closed in the default model.
- (7Z,10Z,13Z,16Z)-docosatetraenoyl-CoA + H+ + malonyl-CoA => 3-oxo-tetracosa-9,12,15,18-all-cis-tetraenoyl-CoA + CO2 + CoA in the cytosol. MAR02395 (EC 2.3.1.199), encoded by ELOVL5 or ELOVL1 or ELOVL4 or ELOVL3 or ELOVL7 or ELOVL6 or ELOVL2.
- 3-oxo-tetracosa-9,12,15,18-all-cis-tetraenoyl-CoA + H+ + NADPH => 3(S)-hydroxy-tetracosa-12,15,18,21-all-cis-tetraenoyl-CoA + NADP+ in the cytosol. MAR02397 (EC 1.1.1.330), encoded by HSD17B12. PMID 10970790, 10970790.
- 3(S)-hydroxy-tetracosa-12,15,18,21-all-cis-tetraenoyl-CoA => 2-trans-9,12,15,18-all-cis-tetracosapentaenoyl-CoA + H2O in the cytosol. MAR02399 (EC 4.2.1.134), encoded by HACD3 or HIGD2A or HACD1 or HACD4 or HACD2. PMID 10970790, 10970790.
- 2-trans-9,12,15,18-all-cis-tetracosapentaenoyl-CoA + H+ + NADPH => (9Z,12Z,15Z,18Z)-tetracosatetraenoyl-CoA + NADP+ in the cytosol. MAR02401 (EC 1.3.1.93), encoded by TECR or TECRL. PMID 10970790, 10970790.
- (9Z,12Z,15Z,18Z)-tetracosatetraenoyl-CoA + H+ + NADPH + O2 => (6Z,9Z,12Z,15Z,18Z)-tetracosapentaenoyl-CoA + 2 H2O + NADP+ in the cytosol. MAR02403, no gene assigned. Closed in the default model.
- dihomo-gamma-linolenoyl-CoA + H+ + malonyl-CoA => 3-oxo-docosa-cis,cis,cis-10,13,16-trienoyl-CoA + CO2 + CoA in the cytosol. MAR02415 (EC 2.3.1.199), encoded by ELOVL5 or ELOVL1 or ELOVL4 or ELOVL3 or ELOVL7 or ELOVL6 or ELOVL2. PMID 10970790, 10970790.
- 3-oxo-docosa-cis,cis,cis-10,13,16-trienoyl-CoA + H+ + NADPH => 3(S)-hydroxy-10,13,16-all-cis-docosatrienoyl-CoA + NADP+ in the cytosol. MAR02417 (EC 1.1.1.330), encoded by HSD17B12. PMID 10970790, 10970790.
- 3(S)-hydroxy-10,13,16-all-cis-docosatrienoyl-CoA => H2O + trans,cis,cis,cis-2,10,13,16-docosatetraenoyl-CoA in the cytosol. MAR02419 (EC 4.2.1.134), encoded by HACD3 or HIGD2A or HACD1 or HACD4 or HACD2. PMID 10970790, 10970790.
- H+ + NADPH + trans,cis,cis,cis-2,10,13,16-docosatetraenoyl-CoA => 10,13,16-docosatrienoyl-CoA + NADP+ in the cytosol. MAR02421 (EC 1.3.1.93), encoded by TECR or TECRL. PMID 10970790, 10970790.
- (6Z,9Z,12Z,15Z,18Z)-tetracosapentaenoyl-CoA + O2 => H2O2 + trans-2-all-cis-6,9,12,15,18-tetracosahexaenoyl-CoA in the peroxisome. MAR02408 (EC 1.3.3.6), encoded by ACOX3 or ACOX1. PMID 11734209, 11734209.
- H2O + trans-2-all-cis-6,9,12,15,18-tetracosahexaenoyl-CoA => 3(S)-hydroxy-tetracosa-6,9,12,15,18-all-cis-pentaenoyl-CoA in the peroxisome. MAR02409 (EC 4.2.1.17), encoded by HADHA and EHHADH and ECI1 and ECI2. PMID 11734209, 11734209.
- 3(S)-hydroxy-tetracosa-6,9,12,15,18-all-cis-pentaenoyl-CoA + NAD+ => 3-oxo-all-cis-6,9,12,15,18-tetracosapentaenoyl-CoA + H+ + NADH in the peroxisome. MAR02410 (EC 1.1.1.35, 1.1.1.211), encoded by ACAA1 and EHHADH and HSD17B4. PMID 11734209, 11734209.
- 3-oxo-all-cis-6,9,12,15,18-tetracosapentaenoyl-CoA + CoA => (4Z,7Z,10Z,13Z,16Z)-docosapentaenoyl-CoA + acetyl-CoA in the peroxisome. MAR02411 (EC 2.3.1.16), encoded by ACAA1 and MYO5B. PMID 11734209, 11734209.
- H+ + linoleoyl-CoA + malonyl-CoA => 3-oxoeicosa-cis,cis-11,14-dienoyl-CoA + CO2 + CoA in the cytosol. MAR02423 (EC 2.3.1.199), encoded by ELOVL5 or ELOVL1 or ELOVL4 or ELOVL3 or ELOVL7 or ELOVL6 or ELOVL2. PMID 10970790, 10970790.
- 3-oxoeicosa-cis,cis-11,14-dienoyl-CoA + H+ + NADPH => (3S)-hydroxy-eicosa-cis,cis-11,14-dienoyl-CoA + NADP+ in the cytosol. MAR02426 (EC 1.1.1.330), encoded by HSD17B12. PMID 10970790, 10970790.
- (3S)-hydroxy-eicosa-cis,cis-11,14-dienoyl-CoA => H2O + trans,cis,cis-2,11,14-eicosatrienoyl-CoA in the cytosol. MAR02428 (EC 4.2.1.134), encoded by HACD3 or HIGD2A or HACD1 or HACD4 or HACD2. PMID 10970790, 10970790.
- H+ + NADPH + trans,cis,cis-2,11,14-eicosatrienoyl-CoA => (11Z,14Z)-eicosadienoyl-CoA + NADP+ in the cytosol. MAR02430 (EC 1.3.1.93), encoded by TECR or TECRL. PMID 10970790, 10970790.
- (11Z,14Z)-eicosadienoyl-CoA + H+ + malonyl-CoA => 3-oxodocasa-cis,cis-13,16-dienoyl-CoA + CO2 + CoA in the cytosol. MAR02433 (EC 2.3.1.199), encoded by ELOVL5 or ELOVL1 or ELOVL4 or ELOVL3 or ELOVL7 or ELOVL6 or ELOVL2. PMID 10970790, 10970790.
- 3-oxodocasa-cis,cis-13,16-dienoyl-CoA + H+ + NADPH => (3S)-hydroxy-docasa-cis,cis-13,16-dienoyl-CoA + NADP+ in the cytosol. MAR02434 (EC 1.1.1.330), encoded by HSD17B12. PMID 10970790, 10970790.
- (3S)-hydroxy-docasa-cis,cis-13,16-dienoyl-CoA => H2O + trans,cis,cis-2,13,16-docasatrienoyl-CoA in the cytosol. MAR02435 (EC 4.2.1.134), encoded by HACD3 or HIGD2A or HACD1 or HACD4 or HACD2. PMID 10970790, 10970790.
- H+ + NADPH + trans,cis,cis-2,13,16-docasatrienoyl-CoA => (13Z,16Z)-docosadienoyl-CoA + NADP+ in the cytosol. MAR02436 (EC 1.3.1.93), encoded by TECR or TECRL. PMID 10970790, 10970790.
- FAD + gamma-linolenoyl-CoA => (2E,6Z,9Z,12Z)-octadecatetraenoyl-CoA + FADH2 in the mitochondria. MAR03452 (EC 1.3.8.7, 1.3.8.8, 1.3.8.9, 1.3.99.-), encoded by ACADVL or ACADL or ACADM or ACAD9. PMID 10407780, 7775433.
- (2E,6Z,9Z,12Z)-octadecatetraenoyl-CoA + H2O => 3(S)-hydroxy-(6Z,9Z,12Z)-octadecatrienoyl-CoA in the mitochondria. MAR03453 (EC 4.2.1.17), encoded by HADHA and EHHADH and ECHS1. PMID 10407780, 7775433.
- 3(S)-hydroxy-(6Z,9Z,12Z)-octadecatrienoyl-CoA + NAD+ <=> 3-oxo-(6Z,9Z,12Z)-octadecatrienoyl-CoA + H+ + NADH in the mitochondria. MAR03454 (EC 1.1.1.35, 1.1.1.211), encoded by HSD17B10 and HADHA and HADH. PMID 10407780, 7775433.
- (4Z,7Z,10Z)-hexadecatrienoyl-CoA + acetyl-CoA <=> 3-oxo-(6Z,9Z,12Z)-octadecatrienoyl-CoA + CoA in the mitochondria. MAR03455 (EC 2.3.1.16, 1.1.1.211), encoded by HADHA and HADHB and ACAA2. PMID 10407780, 7775433.
- (4Z,7Z,10Z)-hexadecatrienoyl-CoA + O2 => (2E,4Z,7Z,10Z)-hexadecatetraenoyl-CoA + H2O2 in the mitochondria. MAR03456 (EC 1.3.8.7, 1.3.8.8, 1.3.8.9, 1.3.99.-), encoded by ACADVL or ACADL or ACADM or ACAD9. PMID 10407780, 7775433.
- (2E,4Z,7Z,10Z)-hexadecatetraenoyl-CoA + H+ + NADPH <=> (3Z,7Z,10Z)-hexadecatrienoyl-CoA + NADP+ in the mitochondria. MAR03457 (EC 1.3.1.34), encoded by DECR1 or DECR2. PMID 10407780, 7775433.
- (3Z,7Z,10Z)-hexadecatrienoyl-CoA => trans,cis,cis-2,7,10-hexadecatrienoyl-CoA in the mitochondria. MAR03458 (EC 5.3.3.8), encoded by ECI1 or ECI2. PMID 10407780, 7775433.

Subsystem: Omega-6 fatty acid metabolism